reduced_model_S26 (LewisLabUCSD/iCHO3K): FATTY ACID METABOLISM (part 8 of 9)
Organism: an organism or community that the file does not name
1426 reactions and 129 genes.

1127. Hydroxysteroid 17-Beta Dehydrogenase 2 (n-C24:0CoA)
   proton + nicotinamide adenine dinucleotide phosphate - reduced + 3-oxotetracosanoyl-coa <-> nicotinamide adenine dinucleotide phosphate + 3-hydroxytetracosanoyl-coa  (endoplasmic reticulum)
   Genes: Hsd17b12

1128. Hydroxy-Acyl-CoA Dehydrogenase (n-C24:0CoA)
   3-hydroxytetracosanoyl-coa <-> h2o + (2e)-tetracosenoyl-coa  (endoplasmic reticulum)
   Genes: Hacd2 or Hacd1

1129. Trans-2,3-Enoyl-CoA Reductase (n-C24:0CoA)
   proton + nicotinamide adenine dinucleotide phosphate - reduced + (2e)-tetracosenoyl-coa <-> nicotinamide adenine dinucleotide phosphate + Lignoceroyl coenzyme A  (endoplasmic reticulum)
   Genes: Tecr or Tecrl

1130. fatty-acyl-CoA elongase (n-C26:0CoA)
   proton + Lignoceroyl coenzyme A + malonyl-coa -> co2 + coenzyme a + 3 oxohexacosyl coa  (endoplasmic reticulum)
   Genes: Elovl1

1131. Hydroxysteroid 17-Beta Dehydrogenase 2 (n-C26:0CoA)
   proton + nicotinamide adenine dinucleotide phosphate - reduced + 3 oxohexacosyl coa <-> nicotinamide adenine dinucleotide phosphate + 3-hydroxyhexacosanoyl coa  (endoplasmic reticulum)
   Genes: Hsd17b12

1132. Hydroxy-Acyl-CoA Dehydrogenase (n-C26:0CoA)
   3-hydroxyhexacosanoyl coa <-> h2o + trans-2,3-dehydrohexacosanoyl-coa  (endoplasmic reticulum)
   Genes: Hacd2 or Hacd1

1133. Trans-2,3-Enoyl-CoA Reductase (n-C26:0CoA)
   5 proton + nicotinamide adenine dinucleotide phosphate - reduced + trans-2,3-dehydrohexacosanoyl-coa <-> nicotinamide adenine dinucleotide phosphate + hexacosanoyl coa n c260coa c47h82n7o17p3s  (endoplasmic reticulum)
   Genes: Tecr or Tecrl

1134. Long-Chain-Fatty-Acid Coenzyme A Ligase
   coenzyme a + Hexacosanoic acid + atp c10h12n5o13p3 <-> amp c10h12n5o7p + hexacosanoyl coa n c260coa c47h82n7o17p3s + diphosphate  (endoplasmic reticulum)
   Genes: Acsl4 or Acsbg1 or Acsl3 or Acsbg2 or Slc27a2 or Acsl1 or Acsl6 or Acsl5

1135. Long-Chain-Fatty-Acid Coenzyme A Ligase
   coenzyme a + lignocerate + atp c10h12n5o13p3 <-> amp c10h12n5o7p + Lignoceroyl coenzyme A + diphosphate  (endoplasmic reticulum)
   Genes: Acsl4 or Acsbg1 or Acsl3 or Acsbg2 or Slc27a2 or Acsl1 or Acsl6 or Acsl5

1136. Long-Chain-Fatty-Acid Coenzyme A Ligase
   coenzyme a + docosanoic acid + atp c10h12n5o13p3 <-> amp c10h12n5o7p + docosanoyl coenzyme a + diphosphate  (endoplasmic reticulum)
   Genes: Acsl4 or Acsbg1 or Acsl3 or Acsbg2 or Slc27a2 or Acsl1 or Acsl6 or Acsl5

1137. Long-Chain-Fatty-Acid Coenzyme A Ligase
   coenzyme a + arachidic acid + atp c10h12n5o13p3 <-> amp c10h12n5o7p + arachidyl coenzyme a + diphosphate  (endoplasmic reticulum)
   Genes: Acsl4 or Acsbg1 or Acsl3 or Acsbg2 or Slc27a2 or Acsl1 or Acsl6 or Acsl5

1138. Trans-2,3-Enoyl-CoA Reductase (n-C18:0CoA)
   proton + nicotinamide adenine dinucleotide phosphate - reduced + trans-octadec-2-enoyl-coa <-> nicotinamide adenine dinucleotide phosphate + stearoyl-coa (n-c18:0coa)  (endoplasmic reticulum)
   Genes: Tecr or Tecrl

1139. Long-Chain-Fatty-Acid Coenzyme A Ligase
   coenzyme a + elaidic acid + atp c10h12n5o13p3 <-> amp c10h12n5o7p + 9e-octadecenoic acid + diphosphate  (endoplasmic reticulum)
   Genes: Acsl4 or Acsbg1 or Acsl3 or Acsbg2 or Slc27a2 or Acsl1 or Acsl6 or Acsl5

1140. Long-Chain-Fatty-Acid Coenzyme A Ligase
   coenzyme a + 13z-octadecenoic acid + atp c10h12n5o13p3 <-> amp c10h12n5o7p + 13z-octadecenoyl coenzyme a + diphosphate  (endoplasmic reticulum)
   Genes: Acsl4 or Acsbg1 or Acsl3 or Acsbg2 or Slc27a2 or Acsl1 or Acsl6 or Acsl5

1141. Long-Chain-Fatty-Acid Coenzyme A Ligase
   coenzyme a + vaccenic acid + atp c10h12n5o13p3 <-> amp c10h12n5o7p + cis-vaccenoyl CoA + diphosphate  (endoplasmic reticulum)
   Genes: Acsl4 or Acsbg1 or Acsl3 or Acsbg2 or Slc27a2 or Acsl1 or Acsl6 or Acsl5

1142. Trans-2,3-Enoyl-CoA Reductase (n-C18:1CoA)
   proton + nicotinamide adenine dinucleotide phosphate - reduced + (2E,9Z)-octadecadienoyl-CoA(4-) <-> nicotinamide adenine dinucleotide phosphate + cis-vaccenoyl CoA  (endoplasmic reticulum)
   Genes: Tecr or Tecrl

1143. Long-Chain-Fatty-Acid Coenzyme A Ligase
   coenzyme a + linoelaidic acid (all trans c18:2) + atp c10h12n5o13p3 <-> amp c10h12n5o7p + 6Z,9Z-octadecadienoyl-CoA + diphosphate  (endoplasmic reticulum)
   Genes: Acsl4 or Acsbg1 or Acsl3 or Acsbg2 or Slc27a2 or Acsl1 or Acsl6 or Acsl5

1144. Long-Chain-Fatty-Acid Coenzyme A Ligase
   coenzyme a + nonadecanoic acid + atp c10h12n5o13p3 <-> amp c10h12n5o7p + nonadecanoyl coenzyme a + diphosphate  (endoplasmic reticulum)
   Genes: Acsl4 or Acsbg1 or Acsl3 or Acsbg2 or Slc27a2 or Acsl1 or Acsl6 or Acsl5

1145. Long-Chain-Fatty-Acid Coenzyme A Ligase
   coenzyme a + 11-cis-eicosenoate + atp c10h12n5o13p3 <-> amp c10h12n5o7p + 11-cis-eicosenoyl-coa + diphosphate  (endoplasmic reticulum)
   Genes: Acsl4 or Acsbg1 or Acsl3 or Acsbg2 or Slc27a2 or Acsl1 or Acsl6 or Acsl5

1146. RE3225
   proton + 11-cis-eicosenoyl-coa + malonyl-coa -> co2 + coenzyme a + 3-oxo-13cis-docosenoyl-coa  (endoplasmic reticulum)
   Genes: Elovl1 or Elovl2 or Elovl3 or Elovl4 or Elovl5 or LOC100763438 or Elovl7

1147. RE3230
   proton + nicotinamide adenine dinucleotide phosphate - reduced + 3-oxo-13cis-docosenoyl-coa <-> nicotinamide adenine dinucleotide phosphate + 3(s)-hydroxy-13cis-docosenoyl-coa  (endoplasmic reticulum)

1148. Hydroxy-Acyl-CoA Dehydrogenase (n-C22:1CoA)
   3(s)-hydroxy-13cis-docosenoyl-coa <-> h2o + trans,cis-2,13-docosadienoyl-coa  (endoplasmic reticulum)
   Genes: Ehhadh

1149. RE3232
   proton + nicotinamide adenine dinucleotide phosphate - reduced + trans,cis-2,13-docosadienoyl-coa <-> nicotinamide adenine dinucleotide phosphate + Docosenoyl-CoA  (endoplasmic reticulum)
   Genes: Tecr

1150. fatty-acyl-CoA elongase (n-C24:1CoA)
   proton + Docosenoyl-CoA + malonyl-coa -> co2 + coenzyme a + 3-oxo-docosa-7,10,13,16-all-cis-tetraenoyl-coa  (endoplasmic reticulum)
   Genes: Elovl1

1151. Hydroxysteroid 17-Beta Dehydrogenase 2 (n-C24:1CoA)
   proton + nicotinamide adenine dinucleotide phosphate - reduced + 3-oxo-docosa-7,10,13,16-all-cis-tetraenoyl-coa <-> nicotinamide adenine dinucleotide phosphate + (3R,15Z)-3-hydroxytetracosenoyl-CoA(4-)  (endoplasmic reticulum)
   Genes: Hsd17b12

1152. Hydroxy-Acyl-CoA Dehydrogenase (n-C24:1CoA)
   (3R,15Z)-3-hydroxytetracosenoyl-CoA(4-) <-> h2o + trans,cis-2,15-tetracosadienoyl-coa  (endoplasmic reticulum)
   Genes: Hacd3 or Hacd2 or Hacd1 or Hacd4

1153. RE3236
   proton + nicotinamide adenine dinucleotide phosphate - reduced + trans,cis-2,15-tetracosadienoyl-coa <-> nicotinamide adenine dinucleotide phosphate + nervonyl coenzyme a  (endoplasmic reticulum)
   Genes: Tecr

1154. Long-Chain-Fatty-Acid Coenzyme A Ligase
   coenzyme a + nervonic acid + atp c10h12n5o13p3 <-> amp c10h12n5o7p + nervonyl coenzyme a + diphosphate  (endoplasmic reticulum)
   Genes: Acsl4 or Acsbg1 or Acsl3 or Acsbg2 or Slc27a2 or Acsl1 or Acsl6 or Acsl5

1155. Long-Chain-Fatty-Acid Coenzyme A Ligase
   coenzyme a + 13-docosenoate + atp c10h12n5o13p3 <-> amp c10h12n5o7p + Docosenoyl-CoA + diphosphate  (endoplasmic reticulum)
   Genes: Acsl4 or Acsbg1 or Acsl3 or Acsbg2 or Slc27a2 or Acsl1 or Acsl6 or Acsl5

1156. RE3226
   proton + Docosenoyl-CoA + malonyl-coa -> co2 + coenzyme a + 3-oxo-cis-15-tetracosaenoyl-coa  (endoplasmic reticulum)
   Genes: Elovl1 or Elovl2 or Elovl3 or Elovl4 or Elovl5 or LOC100763438 or Elovl7

1157. RE3234
   proton + nicotinamide adenine dinucleotide phosphate - reduced + 3-oxo-cis-15-tetracosaenoyl-coa <-> nicotinamide adenine dinucleotide phosphate + 3(s)-hydroxy-cis-15-tetracosaenoyl-coa  (endoplasmic reticulum)

1158. Hydroxy-Acyl-CoA Dehydrogenase (n-C22:4CoA)
   3(s)-hydroxy-cis-15-tetracosaenoyl-coa <-> h2o + 2e,7z,10z,13z,16z-docosapentaenoyl-coa  (endoplasmic reticulum)
   Genes: Hacd3 or Hacd2 or Hacd1 or Hacd4

1159. RE3153R
   3(s)-hydroxy-docosa-7,10,13,16-all-cis-tetraenoyl-coa <-> h2o + 2e,7z,10z,13z,16z-docosapentaenoyl-coa  (endoplasmic reticulum)
   Genes: Ehhadh

1160. Trans-2,3-Enoyl-CoA Reductase (n-C22:4CoA)
   proton + nicotinamide adenine dinucleotide phosphate - reduced + 2e,7z,10z,13z,16z-docosapentaenoyl-coa <-> nicotinamide adenine dinucleotide phosphate + adrenyl coenzyme a  (endoplasmic reticulum)
   Genes: Tecr or Tecrl

1161. fatty-acyl-CoA elongase (n-C24:4CoA)
   proton + adrenyl coenzyme a + malonyl-coa -> co2 + coenzyme a + 3-oxo-tetracosa-9,12,15,18-all-cis-tetraenoyl-coa  (endoplasmic reticulum)
   Genes: Elovl1 or Elovl7 or Elovl5 or Elovl4 or Elovl3 or Elovl2 or LOC100763438

1162. Hydroxysteroid 17-Beta Dehydrogenase 2 (n-C24:4CoA)
   proton + nicotinamide adenine dinucleotide phosphate - reduced + 3-oxo-tetracosa-9,12,15,18-all-cis-tetraenoyl-coa <-> nicotinamide adenine dinucleotide phosphate + 3(s)-hydroxy-tetracosa-12,15,18,21-all-cis-tetraenoyl-coa  (endoplasmic reticulum)

1163. Hydroxy-Acyl-CoA Dehydrogenase (n-C24:4CoA)
   3(s)-hydroxy-tetracosa-12,15,18,21-all-cis-tetraenoyl-coa <-> h2o + 2-trans-9,12,15,18-all-cis-tetracosapentaenoyl-coa  (endoplasmic reticulum)
   Genes: Ehhadh

1164. Trans-2,3-Enoyl-CoA Reductase (n-C24:4CoA)
   proton + nicotinamide adenine dinucleotide phosphate - reduced + 2-trans-9,12,15,18-all-cis-tetracosapentaenoyl-coa <-> nicotinamide adenine dinucleotide phosphate + tetracosatetraenoyl coenzyme a  (endoplasmic reticulum)
   Genes: Tecr or Tecrl

1165. fatty acyl-CoA desaturase (n-C24:4CoA -> n-C24:5CoA)
   o2 + 2 proton + tetracosatetraenoyl coenzyme a + 2 ferrocytochrome b5 -> 2 h2o + tetracosapentaenoyl coenzyme a, n-6 + 2 ferricytochrome b5  (endoplasmic reticulum)
   Genes: Fads2 or Fads3

1166. Long-Chain-Fatty-Acid- Coenzyme A Ligase
   coenzyme a + 6z,9z,12z,15z,18z-tetracosapentaenoic acid + atp c10h12n5o13p3 <-> amp c10h12n5o7p + tetracosapentaenoyl coenzyme a, n-6 + diphosphate  (endoplasmic reticulum)
   Genes: Slc27a2 or Acsl4 or Acsl3 or Acsl1 or Acsl5 or Acsl6

1167. Long-Chain-Fatty-Acid Coenzyme A Ligase
   coenzyme a + 9z,12z,15z,18z-tetracosatetraenoic acid + atp c10h12n5o13p3 <-> amp c10h12n5o7p + tetracosatetraenoyl coenzyme a + diphosphate  (endoplasmic reticulum)
   Genes: Acsl4 or Acsbg1 or Acsl3 or Acsbg2 or Slc27a2 or Acsl1 or Acsl6 or Acsl5

1168. RE3175R
   proton + nicotinamide adenine dinucleotide phosphate - reduced + 3-oxo-tetracosa-12,15,18,21-all-cis-tetraenoyl-coa <-> nicotinamide adenine dinucleotide phosphate + 3(s)-hydroxy-tetracosa-12,15,18,21-all-cis-tetraenoyl-coa  (endoplasmic reticulum)
   Genes: Tecr

1169. RE3176
   3(s)-hydroxy-tetracosa-12,15,18,21-all-cis-tetraenoyl-coa <-> h2o + trans,cis,cis,cis,cis-2,12,15,18,21-tetracosapentaenoyl-coa  (endoplasmic reticulum)
   Genes: Ehhadh

1170. RE3173
   proton + nicotinamide adenine dinucleotide phosphate - reduced + trans,cis,cis,cis,cis-2,12,15,18,21-tetracosapentaenoyl-coa <-> nicotinamide adenine dinucleotide phosphate + all-cis-12,15,18,21-tetracosatetraenoyl-coa  (endoplasmic reticulum)
   Genes: Tecr

1171. Long-Chain-Fatty-Acid Coenzyme A Ligase
   coenzyme a + adrenic acid + atp c10h12n5o13p3 <-> amp c10h12n5o7p + adrenyl coenzyme a + diphosphate  (endoplasmic reticulum)
   Genes: Acsl4 or Acsbg1 or Acsl3 or Acsbg2 or Slc27a2 or Acsl1 or Acsl6 or Acsl5

1172. Long-Chain-Fatty-Acid Coenzyme A Ligase
   coenzyme a + 13z-eicosenoic acid + atp c10h12n5o13p3 <-> amp c10h12n5o7p + 13z-eicosenoyl coenzyme a + diphosphate  (endoplasmic reticulum)
   Genes: Acsl4 or Acsbg1 or Acsl3 or Acsbg2 or Slc27a2 or Acsl1 or Acsl6 or Acsl5

1173. Long-Chain-Fatty-Acid Coenzyme A Ligase
   coenzyme a + 9z-eicosenoic acid + atp c10h12n5o13p3 <-> amp c10h12n5o7p + 9z-eicosenoyl coenzyme a + diphosphate  (endoplasmic reticulum)
   Genes: Acsl4 or Acsbg1 or Acsl3 or Acsbg2 or Slc27a2 or Acsl1 or Acsl6 or Acsl5

1174. Long-Chain-Fatty-Acid Coenzyme A Ligase
   coenzyme a + 8z,11z-eicosadienoic acid + atp c10h12n5o13p3 <-> amp c10h12n5o7p + 8z,11z-eicosadienoyl coenzyme a + diphosphate  (endoplasmic reticulum)
   Genes: Acsl4 or Acsbg1 or Acsl3 or Acsbg2 or Slc27a2 or Acsl1 or Acsl6 or Acsl5

1175. Long-Chain-Fatty-Acid Coenzyme A Ligase
   coenzyme a + 5z,8z,11z-eicosatrienoic acid + atp c10h12n5o13p3 <-> proton + amp c10h12n5o7p + 5z,8z,11z-eicosatrienoyl coenzyme a + diphosphate  (endoplasmic reticulum)
   Genes: Acsl4 or Acsbg1 or Acsl3 or Acsbg2 or Slc27a2 or Acsl1 or Acsl6 or Acsl5

1176. Long-Chain-Fatty-Acid Coenzyme A Ligase
   coenzyme a + heneicosanoic acid + atp c10h12n5o13p3 <-> amp c10h12n5o7p + heneicosanoyl coenzyme a + diphosphate  (endoplasmic reticulum)
   Genes: Acsl4 or Acsbg1 or Acsl3 or Acsbg2 or Slc27a2 or Acsl1 or Acsl6 or Acsl5

1177. Long-Chain-Fatty-Acid Coenzyme A Ligase
   coenzyme a + 11z-docosenoic acid + atp c10h12n5o13p3 <-> amp c10h12n5o7p + 11z-docosenoyl coenzyme a + diphosphate  (endoplasmic reticulum)
   Genes: Acsl4 or Acsbg1 or Acsl3 or Acsbg2 or Slc27a2 or Acsl1 or Acsl6 or Acsl5

1178. Long-Chain-Fatty-Acid Coenzyme A Ligase
   coenzyme a + tricosanoic acid + atp c10h12n5o13p3 <-> amp c10h12n5o7p + tricosanoyl coenzyme a + diphosphate  (endoplasmic reticulum)
   Genes: Acsl4 or Acsbg1 or Acsl3 or Acsbg2 or Slc27a2 or Acsl1 or Acsl6 or Acsl5

1179. Long-Chain-Fatty-Acid Coenzyme A Ligase
   coenzyme a + 17z-hexacosenoic acid + atp c10h12n5o13p3 <-> amp c10h12n5o7p + 17z-hexacosenoyl coenzyme a + diphosphate  (endoplasmic reticulum)
   Genes: Acsl4 or Acsbg1 or Acsl3 or Acsbg2 or Slc27a2 or Acsl1 or Acsl6 or Acsl5

1180. Long-Chain-Fatty-Acid Coenzyme A Ligase
   coenzyme a + stearidonic acid c18:4, n-3 + atp c10h12n5o13p3 <-> amp c10h12n5o7p + stearidonyl coenzyme a + diphosphate  (endoplasmic reticulum)
   Genes: Acsl4 or Acsbg1 or Acsl3 or Acsbg2 or Slc27a2 or Acsl1 or Acsl6 or Acsl5

1181. fatty-acyl-CoA elongase (n-C20:4CoA)
   proton + stearidonyl coenzyme a + malonyl-coa -> co2 + coenzyme a + 3-oxo-eicosa-8,11,14,17-all-cis-tetraenoyl-coa  (endoplasmic reticulum)
   Genes: Elovl5

1182. Hydroxysteroid 17-Beta Dehydrogenase 2 (n-C20:4CoA)
   proton + nicotinamide adenine dinucleotide phosphate - reduced + 3-oxo-eicosa-8,11,14,17-all-cis-tetraenoyl-coa <-> nicotinamide adenine dinucleotide phosphate + 3(s)-hydroxy-all-cis-8,11,14,17-eicosatetraenoyl-coa  (endoplasmic reticulum)
   Genes: Hsd17b12

1183. Hydroxy-Acyl-CoA Dehydrogenase (n-C20:4CoA)
   3(s)-hydroxy-all-cis-8,11,14,17-eicosatetraenoyl-coa <-> h2o + eicosa-2e,8z,11z,14z,17z-pentaenoyl-coa  (endoplasmic reticulum)
   Genes: Hacd3 or Hacd2 or Hacd1 or Hacd4

1184. RE3106R
   proton + nicotinamide adenine dinucleotide phosphate - reduced + eicosa-2e,8z,11z,14z,17z-pentaenoyl-coa <-> nicotinamide adenine dinucleotide phosphate + eicosatetranoyl coenzyme a  (endoplasmic reticulum)
   Genes: Tecr

1185. Long-Chain-Fatty-Acid Coenzyme A Ligase
   coenzyme a + omega-3-arachidonic acid + atp c10h12n5o13p3 <-> amp c10h12n5o7p + eicosatetranoyl coenzyme a + diphosphate  (endoplasmic reticulum)
   Genes: Acsl4 or Acsbg1 or Acsl3 or Acsbg2 or Slc27a2 or Acsl1 or Acsl6 or Acsl5

1186. RE3170R
   proton + eicosatetranoyl coenzyme a + malonyl-coa -> co2 + coenzyme a + 3-oxo-docosa-10,13,16,19-all-cis-tetraenoyl coenzyme a  (endoplasmic reticulum)
   Genes: Elovl1 or Elovl2 or Elovl3 or Elovl4 or Elovl5 or LOC100763438 or Elovl7

1187. RE3171R
   proton + nicotinamide adenine dinucleotide phosphate - reduced + 3-oxo-docosa-10,13,16,19-all-cis-tetraenoyl coenzyme a <-> nicotinamide adenine dinucleotide phosphate + 3(s)-hydroxy-docosa-10,13,16,19-all-cis-tetraenoyl coenzyme a  (endoplasmic reticulum)
   Genes: Tecr

1188. RE3172R
   3(s)-hydroxy-docosa-10,13,16,19-all-cis-tetraenoyl coenzyme a <-> h2o + trans,cis,cis,cis,cis-2,10,13,16,19-docosapentaenoyl coenzyme a  (endoplasmic reticulum)
   Genes: Ehhadh

1189. RE3169R
   proton + nicotinamide adenine dinucleotide phosphate - reduced + trans,cis,cis,cis,cis-2,10,13,16,19-docosapentaenoyl coenzyme a <-> nicotinamide adenine dinucleotide phosphate + 10z,13z,16z,19z-docosatetraenoyl coenzyme a  (endoplasmic reticulum)
   Genes: Tecr

1190. RE3174R
   proton + 10z,13z,16z,19z-docosatetraenoyl coenzyme a + malonyl-coa -> co2 + coenzyme a + 3-oxo-tetracosa-12,15,18,21-all-cis-tetraenoyl-coa  (endoplasmic reticulum)
   Genes: Elovl1 or Elovl2 or Elovl3 or Elovl4 or Elovl5 or LOC100763438 or Elovl7

1191. Long-Chain-Fatty-Acid Coenzyme A Ligase
   coenzyme a + docosapentaenoic acid + atp c10h12n5o13p3 <-> amp c10h12n5o7p + clupanodonyl coa + diphosphate  (endoplasmic reticulum)
   Genes: Acsl4 or Acsbg1 or Acsl3 or Acsbg2 or Slc27a2 or Acsl1 or Acsl6 or Acsl5

1192. fatty-acyl-CoA elongase (n-C24:5CoA)
   proton + clupanodonyl coa + malonyl-coa -> co2 + coenzyme a + 3-oxo-(9z,12z,15z,18z,21z)-tetracosapentaenoyl-coa  (endoplasmic reticulum)
   Genes: Elovl2

1193. Hydroxysteroid 17-Beta Dehydrogenase 2 (n-C24:5CoA)
   proton + nicotinamide adenine dinucleotide phosphate - reduced + 3-oxo-(9z,12z,15z,18z,21z)-tetracosapentaenoyl-coa <-> nicotinamide adenine dinucleotide phosphate + 3r-hydroxy-(9z,12z,15z,18z,21z)-tetracosapentaenoyl-coa  (endoplasmic reticulum)
   Genes: Hsd17b12

1194. Hydroxy-Acyl-CoA Dehydrogenase (n-C24:5CoA)
   3r-hydroxy-(9z,12z,15z,18z,21z)-tetracosapentaenoyl-coa <-> h2o + (2e,9z,12z,15z,18z,21z)-tetracosahexaenoyl-coa  (endoplasmic reticulum)
   Genes: Hacd3 or Hacd2 or Hacd1 or Hacd4

1195. Trans-2,3-Enoyl-CoA Reductase (n-C24:5CoA)
   proton + nicotinamide adenine dinucleotide phosphate - reduced + (2e,9z,12z,15z,18z,21z)-tetracosahexaenoyl-coa <-> nicotinamide adenine dinucleotide phosphate + tetracosapentaenoyl coenzyme a, n-3  (endoplasmic reticulum)
   Genes: Tecr or Tecrl

1196. fatty acyl-CoA desaturase (n-C24:5CoA -> n-C24:6CoA)
   o2 + 2 proton + tetracosapentaenoyl coenzyme a, n-3 + 2 ferrocytochrome b5 -> 2 h2o + tetracosahexaenoyl coenzyme a + 2 ferricytochrome b5  (endoplasmic reticulum)
   Genes: Fads2 or Fads3

1197. Long-Chain-Fatty-Acid- Coenzyme A Ligase
   coenzyme a + 6z,9z,12z,15z,18z,21z-tetracosahexaenoic acid + atp c10h12n5o13p3 <-> amp c10h12n5o7p + tetracosahexaenoyl coenzyme a + diphosphate  (endoplasmic reticulum)
   Genes: Slc27a2 or Acsl4 or Acsl3 or Acsl1 or Acsl5 or Acsl6

1198. Long-Chain-Fatty-Acid Coenzyme A Ligase
   coenzyme a + 9z,12z,15z,18z,21z-tetracosapentaenoic acid + atp c10h12n5o13p3 <-> amp c10h12n5o7p + tetracosapentaenoyl coenzyme a, n-3 + diphosphate  (endoplasmic reticulum)
   Genes: Acsl4 or Acsbg1 or Acsl3 or Acsbg2 or Slc27a2 or Acsl1 or Acsl6 or Acsl5

1199. RE3119R
   proton + nicotinamide adenine dinucleotide phosphate - reduced + 2-trans-7,10,13,16,19-all-cis-docosahexaenoyl-coa <-> nicotinamide adenine dinucleotide phosphate + clupanodonyl coa  (endoplasmic reticulum)
   Genes: Tecr

1200. Long-Chain-Fatty-Acid Coenzyme A Ligase
   coenzyme a + cervonic acid, c22:6 n-3 + atp c10h12n5o13p3 <-> amp c10h12n5o7p + cervonyl coenzyme a + diphosphate  (endoplasmic reticulum)
   Genes: Acsl4 or Acsbg1 or Acsl3 or Acsbg2 or Slc27a2 or Acsl1 or Acsl6 or Acsl5

1201. Long-Chain-Fatty-Acid Coenzyme A Ligase
   coenzyme a + 11z,14z,17z-eicosatrienoic acid + atp c10h12n5o13p3 <-> amp c10h12n5o7p + 11z,14z,17z-eicosatrienoyl coenzyme a + diphosphate  (endoplasmic reticulum)
   Genes: Acsl4 or Acsbg1 or Acsl3 or Acsbg2 or Slc27a2 or Acsl1 or Acsl6 or Acsl5

1202. Long-Chain-Fatty-Acid Coenzyme A Ligase
   coenzyme a + 13z,16z,19z-docosatrienoic acid + atp c10h12n5o13p3 <-> amp c10h12n5o7p + 13z,16z,19z-docosatrienoyl coenzyme a + diphosphate  (endoplasmic reticulum)
   Genes: Acsl4 or Acsbg1 or Acsl3 or Acsbg2 or Slc27a2 or Acsl1 or Acsl6 or Acsl5

1203. Long-Chain-Fatty-Acid Coenzyme A Ligase
   coenzyme a + dihomo-gamma-linolenic acid (n-6) + atp c10h12n5o13p3 <-> amp c10h12n5o7p + dihomo-gamma-linolenyl coenzyme a + diphosphate  (endoplasmic reticulum)
   Genes: Acsl4 or Acsbg1 or Acsl3 or Acsbg2 or Slc27a2 or Acsl1 or Acsl6 or Acsl5

1204. RE3104
   proton + nicotinamide adenine dinucleotide phosphate - reduced + (2E,8Z,11Z,14Z)-icosatetraenoyl-CoA(4-) <-> nicotinamide adenine dinucleotide phosphate + dihomo-gamma-linolenyl coenzyme a  (endoplasmic reticulum)
   Genes: Tecr

1205. RE3165R
   proton + dihomo-gamma-linolenyl coenzyme a + malonyl-coa -> co2 + coenzyme a + 3-oxo-docosa-cis,cis,cis-10,13,16-trienoyl coenzyme a  (endoplasmic reticulum)
   Genes: Elovl1 or Elovl2 or Elovl3 or Elovl4 or Elovl5 or LOC100763438 or Elovl7

1206. RE3166R
   proton + nicotinamide adenine dinucleotide phosphate - reduced + 3-oxo-docosa-cis,cis,cis-10,13,16-trienoyl coenzyme a <-> nicotinamide adenine dinucleotide phosphate + 3(s)-hydroxy-10,13,16-all-cis-docosatrienoyl coenzyme a  (endoplasmic reticulum)
   Genes: Tecr

1207. RE3167R
   3(s)-hydroxy-10,13,16-all-cis-docosatrienoyl coenzyme a <-> h2o + trans,cis,cis,cis-2,10,13,16-docosatetraenoyl coenzyme a  (endoplasmic reticulum)
   Genes: Ehhadh

1208. RE3168R
   proton + nicotinamide adenine dinucleotide phosphate - reduced + trans,cis,cis,cis-2,10,13,16-docosatetraenoyl coenzyme a <-> nicotinamide adenine dinucleotide phosphate + 10z,13z,16z-docosatrienoyl coenzyme a  (endoplasmic reticulum)
   Genes: Tecr

1209. Long-Chain-Fatty-Acid Coenzyme A Ligase
   coenzyme a + (4z,7z,10z,13z,16z)-docosa-4,7,10,13,16-pentaenoic acid + atp c10h12n5o13p3 <-> amp c10h12n5o7p + docosa-4,7,10,13,16-pentaenoyl coenzyme a + diphosphate  (endoplasmic reticulum)
   Genes: Acsl4 or Acsbg1 or Acsl3 or Acsbg2 or Slc27a2 or Acsl1 or Acsl6 or Acsl5

1210. Long-Chain-Fatty-Acid Coenzyme A Ligase
   coenzyme a + 11z,14z-eicosadienoic acid + atp c10h12n5o13p3 <-> amp c10h12n5o7p + (11z,14z)-icosadienoyl coenzyme a + diphosphate  (endoplasmic reticulum)
   Genes: Acsl4 or Acsbg1 or Acsl3 or Acsbg2 or Slc27a2 or Acsl1 or Acsl6 or Acsl5

1211. RE3164R
   proton + nicotinamide adenine dinucleotide phosphate - reduced + trans,cis,cis-2,11,14-eicosatrienoyl coenzyme a <-> nicotinamide adenine dinucleotide phosphate + (11z,14z)-icosadienoyl coenzyme a  (endoplasmic reticulum)
   Genes: Tecr

1212. Long-Chain-Fatty-Acid Coenzyme A Ligase
   coenzyme a + 13z,16z-docosadienoic acid + atp c10h12n5o13p3 <-> amp c10h12n5o7p + 13z,16z-docosadienoyl coenzyme a + diphosphate  (endoplasmic reticulum)
   Genes: Acsl4 or Acsbg1 or Acsl3 or Acsbg2 or Slc27a2 or Acsl1 or Acsl6 or Acsl5

1213. Acyl Coenzyme A Oxidase
   o2 + hexacosanoyl coa n c260coa c47h82n7o17p3s -> hydrogen peroxide + (2e)-hexacosenoyl coenzyme a  (peroxisome)
   Genes: Acox3 or Acox1

1214. Enoyl Coenzyme A Hydratase
   h2o + (2e)-hexacosenoyl coenzyme a -> 3-hydroxyhexacosanoyl coenzyme a  (peroxisome)
   Genes: Ehhadh

1215. 3-Hydroxyacyl Coenzyme A Dehydrogenase
   nicotinamide adenine dinucleotide + 3-hydroxyhexacosanoyl coenzyme a -> proton + nicotinamide adenine dinucleotide - reduced + 3 oxohexacosyl coa c47h80n7o18p3s  (peroxisome)
   Genes: Ehhadh or Hsd17b4

1216. acetyl-CoA acyltransferase (tetracosanoyl-CoA), peroxisomal
   coenzyme a + 3 oxohexacosyl coa c47h80n7o18p3s -> acetyl-coa + Lignoceroyl coenzyme A  (peroxisome)
   Genes: LOC100754813 or LOC100753943

1217. Medium-Chain Acyl Coenzyme A Dehydrogenase
   flavin adenine dinucleotide oxidized + docosanoyl coenzyme a -> flavin adenine dinucleotide reduced + (2e)-docosenoyl coenzyme a  (mitochondrion)
   Genes: Acadvl or Acadl or Acadm or Acad9

1218. Enoyl Coenzyme A Hydratase
   h2o + (2e)-docosenoyl coenzyme a -> 3-hydroxydocosanoyl coenzyme a  (mitochondrion)
   Genes: Hadha or Echs1

1219. 3-Hydroxyacyl Coenzyme A Dehydrogenase
   nicotinamide adenine dinucleotide + 3-hydroxydocosanoyl coenzyme a -> proton + nicotinamide adenine dinucleotide - reduced + 3-oxodocosanoyl coenzyme a  (mitochondrion)
   Genes: Hsd17b10 or Hadha or Hadh

1220. Acetyl Coenzyme A C-Acyltransferase
   coenzyme a + 3-oxodocosanoyl coenzyme a -> acetyl-coa + arachidyl coenzyme a  (mitochondrion)
   Genes: Hadha or Hadhb or Acaa2

1221. Medium-Chain Acyl Coenzyme A Dehydrogenase
   flavin adenine dinucleotide oxidized + heneicosanoyl coenzyme a -> flavin adenine dinucleotide reduced + (2e)-heneicosenoyl coenzyme a  (mitochondrion)
   Genes: Acadvl or Acadl or Acadm or Acad9

1222. Enoyl Coenzyme A Hydratase
   h2o + (2e)-heneicosenoyl coenzyme a -> 3-hydroxyheneicosanoyl coenzyme a  (mitochondrion)
   Genes: Hadha or Echs1

1223. 3-Hydroxyacyl Coenzyme A Dehydrogenase
   nicotinamide adenine dinucleotide + 3-hydroxyheneicosanoyl coenzyme a -> proton + nicotinamide adenine dinucleotide - reduced + 3-oxoheneicosanoyl coenzyme a  (mitochondrion)
   Genes: Hsd17b10 or Hadha or Hadh

1224. Acetyl Coenzyme A C-Acyltransferase
   coenzyme a + 3-oxoheneicosanoyl coenzyme a -> acetyl-coa + nonadecanoyl coenzyme a  (mitochondrion)
   Genes: Hadha or Hadhb or Acaa2

1225. Medium-Chain Acyl Coenzyme A Dehydrogenase
   flavin adenine dinucleotide oxidized + nonadecanoyl coenzyme a -> flavin adenine dinucleotide reduced + (2e)-nonadecenoyl coenzyme a  (mitochondrion)
   Genes: Acadvl or Acadl or Acadm or Acad9

1226. Enoyl Coenzyme A Hydratase
   h2o + (2e)-nonadecenoyl coenzyme a -> 3-hydroxynonadecanoyl coenzyme a  (mitochondrion)
   Genes: Hadha or Echs1

1227. 3-Hydroxyacyl Coenzyme A Dehydrogenase
   nicotinamide adenine dinucleotide + 3-hydroxynonadecanoyl coenzyme a -> proton + nicotinamide adenine dinucleotide - reduced + 3-oxononadecanoyl coenzyme a  (mitochondrion)
   Genes: Hsd17b10 or Hadha or Hadh

1228. Acetyl Coenzyme A C-Acyltransferase
   coenzyme a + 3-oxononadecanoyl coenzyme a -> acetyl-coa + heptadecanoyl coa  (mitochondrion)
   Genes: Hadha or Hadhb or Acaa2

1229. Medium-Chain Acyl Coenzyme A Dehydrogenase
   flavin adenine dinucleotide oxidized + Docosenoyl-CoA -> flavin adenine dinucleotide reduced + trans,cis-2,13-docosadienoyl coenzyme a  (mitochondrion)
   Genes: Acadvl or Acadl or Acadm or Acad9

1230. Enoyl Coenzyme A Hydratase
   h2o + trans,cis-2,13-docosadienoyl coenzyme a -> 3(s)-hydroxy-13cis-docosenoyl coenzyme a  (mitochondrion)
   Genes: Hadha or Echs1

1231. 3-Hydroxyacyl Coenzyme A Dehydrogenase
   nicotinamide adenine dinucleotide + 3(s)-hydroxy-13cis-docosenoyl coenzyme a -> proton + nicotinamide adenine dinucleotide - reduced + 3-oxo-13cis-docosenoyl-coa  (mitochondrion)
   Genes: Hsd17b10 or Hadha or Hadh

1232. Acetyl Coenzyme A C-Acyltransferase
   coenzyme a + 3-oxo-13cis-docosenoyl-coa -> acetyl-coa + 11z-eicosenoyl coenzyme a  (mitochondrion)
   Genes: Hadha or Hadhb or Acaa2

1233. Medium-Chain Acyl Coenzyme A Dehydrogenase
   flavin adenine dinucleotide oxidized + 11z-eicosenoyl coenzyme a -> flavin adenine dinucleotide reduced + trans,cis-2,11-eicosadienoyl coenzyme a  (mitochondrion)
   Genes: Acadvl or Acadl or Acadm or Acad9

1234. Enoyl Coenzyme A Hydratase
   h2o + trans,cis-2,11-eicosadienoyl coenzyme a -> 3(s)-hydroxy-11-cis-eicosenoyl coenzyme a  (mitochondrion)
   Genes: Hadha or Echs1

1235. 3-Hydroxyacyl Coenzyme A Dehydrogenase
   nicotinamide adenine dinucleotide + 3(s)-hydroxy-11-cis-eicosenoyl coenzyme a -> proton + nicotinamide adenine dinucleotide - reduced + (11Z)-3-oxoicosa-11-enoyl-CoA  (mitochondrion)
   Genes: Hsd17b10 or Hadha or Hadh

1236. Acetyl Coenzyme A C-Acyltransferase
   coenzyme a + (11Z)-3-oxoicosa-11-enoyl-CoA -> acetyl-coa + octadecenoyl-coa (n-c18:1coa)  (mitochondrion)
   Genes: Hadha or Hadhb or Acaa2

1237. Medium-Chain Acyl Coenzyme A Dehydrogenase
   flavin adenine dinucleotide oxidized + 13z-eicosenoyl coenzyme a -> flavin adenine dinucleotide reduced + trans,cis-2,13-eicosadienoyl coenzyme a  (mitochondrion)
   Genes: Acadvl or Acadl or Acadm or Acad9

1238. Enoyl Coenzyme A Hydratase
   h2o + trans,cis-2,13-eicosadienoyl coenzyme a -> 3(s)-hydroxy-13-cis-eicosenoyl coenzyme a  (mitochondrion)
   Genes: Hadha or Echs1

1239. 3-Hydroxyacyl Coenzyme A Dehydrogenase
   nicotinamide adenine dinucleotide + 3(s)-hydroxy-13-cis-eicosenoyl coenzyme a -> proton + nicotinamide adenine dinucleotide - reduced + (13Z)-3-oxoicosenoyl-CoA(4-)  (mitochondrion)
   Genes: Hsd17b10 or Hadha or Hadh

1240. Acetyl Coenzyme A C-Acyltransferase
   coenzyme a + (13Z)-3-oxoicosenoyl-CoA(4-) -> acetyl-coa + cis-vaccenoyl CoA  (mitochondrion)
   Genes: Hadha or Hadhb or Acaa2

1241. Acyl Coenzyme A Oxidase
   o2 + 17z-hexacosenoyl coenzyme a -> hydrogen peroxide + trans,cis-2,17-hexacosadienoyl coenzyme a  (peroxisome)
   Genes: Acox3 or Acox1

1242. Enoyl Coenzyme A Hydratase
   h2o + trans,cis-2,17-hexacosadienoyl coenzyme a -> 3(s)-hydroxy-hexacosenoyl coenzyme a  (peroxisome)
   Genes: Ehhadh

1243. 3-Hydroxyacyl Coenzyme A Dehydrogenase
   nicotinamide adenine dinucleotide + 3(s)-hydroxy-hexacosenoyl coenzyme a -> proton + nicotinamide adenine dinucleotide - reduced + 3-oxo-hexacosenoyl coenzyme a  (peroxisome)
   Genes: Ehhadh or Hsd17b4

1244. Acetyl Coenzyme A C-Acyltransferase
   coenzyme a + 3-oxo-hexacosenoyl coenzyme a -> acetyl-coa + nervonyl coenzyme a  (peroxisome)
   Genes: LOC100754813 or Myo5b

1245. peroxisomal acyl-CoA thioesterase (C24:1)
   h2o + nervonyl coenzyme a -> proton + coenzyme a + nervonate; cis-15-tetracosenoate  (peroxisome)
   Genes: Them5 or LOC100773433

1246. fatty-acid--CoA ligase (n-C24:1)
   coenzyme a + atp c10h12n5o13p3 + nervonate; cis-15-tetracosenoate -> diphosphate + amp c10h12n5o7p + nervonyl coenzyme a  (peroxisome)
   Genes: Slc27a1 or Slc27a2 or Slc27a3 or Slc27a4 or Slc27a5 or Slc27a6

1247. Beta Oxidation of Long Chain Fatty Acid
   3 h2o + 3 o2 + 3 coenzyme a + 3 nicotinamide adenine dinucleotide + nervonyl coenzyme a -> 3 hydrogen peroxide + 3 proton + 3 acetyl-coa + 3 nicotinamide adenine dinucleotide - reduced + octadecenoyl-coa (n-c18:1coa)  (peroxisome)
   Genes: (Hsd17b4 and LOC100754813 and Acox1) or (Acox1 and LOC100754813 and Ehhadh) or (Acox1 and Hsd17b4 and LOC100754813) or (LOC100754813 and Acox1 and Ehhadh)

1248. Beta oxidation of long chain fatty acid
   h2o + o2 + coenzyme a + nicotinamide adenine dinucleotide + nervonyl coenzyme a -> hydrogen peroxide + proton + acetyl-coa + nicotinamide adenine dinucleotide - reduced + c22:1 fatty acyl-coa  (peroxisome)
   Genes: Acox1 and (Hsd17b4 or Ehhadh) and (Scp2 or LOC100753943 or LOC100754813)

1249. Beta oxidation of long chain fatty acid
   h2o + o2 + coenzyme a + nicotinamide adenine dinucleotide + c22:1 fatty acyl-coa -> hydrogen peroxide + proton + acetyl-coa + nicotinamide adenine dinucleotide - reduced + c20:1 fatty acyl-coa  (peroxisome)
   Genes: Acox1 and (Hsd17b4 or Ehhadh) and (Scp2 or LOC100753943 or LOC100754813)

1250. Beta oxidation of long chain fatty acid
   h2o + o2 + coenzyme a + nicotinamide adenine dinucleotide + c20:1 fatty acyl-coa -> hydrogen peroxide + proton + acetyl-coa + nicotinamide adenine dinucleotide - reduced + octadecenoyl-coa (n-c18:1coa)  (peroxisome)
   Genes: Acox1 and (Hsd17b4 or Ehhadh) and (Scp2 or LOC100753943 or LOC100754813)

1251. Fatty Acid Beta Oxidation (C24:1->C22:1), Peroxisomal
   h2o + o2 + coenzyme a + nicotinamide adenine dinucleotide + nervonyl coenzyme a -> hydrogen peroxide + proton + acetyl-coa + nicotinamide adenine dinucleotide - reduced + Docosenoyl-CoA  (peroxisome)
   Genes: Acox1 and (Hsd17b4 or Ehhadh) and (Scp2 or LOC100753943 or LOC100754813)

1252. acyl-CoA oxidase (n-9,C24:1)
   o2 + nervonyl coenzyme a -> hydrogen peroxide + trans,cis-2,15-tetracosadienoyl-coa  (peroxisome)
   Genes: Acox1

1253. 3-hydroxyacyl-CoA dehydratase (n-9,C24:1)
   h2o + trans,cis-2,15-tetracosadienoyl-coa <-> (3R,15Z)-3-hydroxytetracosenoyl-CoA(4-)  (peroxisome)
   Genes: Hsd17b4 or Ehhadh

1254. 3-hydroxyacyl-CoA dehydrogenase (n-9,C24:1)
   nicotinamide adenine dinucleotide + (3R,15Z)-3-hydroxytetracosenoyl-CoA(4-) -> proton + nicotinamide adenine dinucleotide - reduced + 3-oxo-docosa-7,10,13,16-all-cis-tetraenoyl-coa  (peroxisome)
   Genes: Hsd17b4 or Ehhadh

1255. acetyl-CoA C-acyltransferase (n-9,C24:1)
   coenzyme a + 3-oxo-docosa-7,10,13,16-all-cis-tetraenoyl-coa -> acetyl-coa + Docosenoyl-CoA  (peroxisome)
   Genes: LOC100754813 or LOC100753943

1256. Acyl Coenzyme A Oxidase
   o2 + 13z-eicosenoyl coenzyme a -> hydrogen peroxide + trans,cis-2,13-eicosadienoyl coenzyme a  (peroxisome)
   Genes: Acox3 or Acox1

1257. Enoyl Coenzyme A Hydratase
   h2o + trans,cis-2,13-eicosadienoyl coenzyme a -> 3(s)-hydroxy-13-cis-eicosenoyl coenzyme a  (peroxisome)
   Genes: Ehhadh

1258. 3-Hydroxyacyl Coenzyme A Dehydrogenase
   nicotinamide adenine dinucleotide + 3(s)-hydroxy-13-cis-eicosenoyl coenzyme a -> proton + nicotinamide adenine dinucleotide - reduced + (13Z)-3-oxoicosenoyl-CoA(4-)  (peroxisome)
   Genes: Hsd17b4 or Ehhadh

1259. Acetyl Coenzyme A C-Acyltransferase
   coenzyme a + (13Z)-3-oxoicosenoyl-CoA(4-) -> acetyl-coa + cis-vaccenoyl CoA  (peroxisome)
   Genes: LOC100754813

1260. Enoyl Coenzyme A Hydratase
   6 h2o + 6 coenzyme a + 6 nicotinamide adenine dinucleotide + 5 flavin adenine dinucleotide oxidized + 9e-tetradecenoyl coenzyme a -> 7 acetyl-coa + 6 proton + 6 nicotinamide adenine dinucleotide - reduced + 5 flavin adenine dinucleotide reduced  (mitochondrion)
   Genes: Hsd17b10 or Acadvl or Acadl or Acadm or Echs1 or Hadhb or Acaa2 or Acad9

1261. Enoyl Coenzyme A Hydratase
   8 h2o + 8 coenzyme a + 8 nicotinamide adenine dinucleotide + 7 flavin adenine dinucleotide oxidized + 13z-octadecenoyl coenzyme a -> 9 acetyl-coa + 8 proton + 8 nicotinamide adenine dinucleotide - reduced + 7 flavin adenine dinucleotide reduced  (mitochondrion)
   Genes: Hsd17b10 or Acadvl or Acadl or Acadm or Echs1 or Hadhb or Acaa2 or Acad9

1262. Enoyl Coenzyme A Hydratase
   8 h2o + 8 coenzyme a + 8 nicotinamide adenine dinucleotide + 7 flavin adenine dinucleotide oxidized + 9e-octadecenoic acid -> 9 acetyl-coa + 8 proton + 8 nicotinamide adenine dinucleotide - reduced + 7 flavin adenine dinucleotide reduced  (mitochondrion)
   Genes: Hsd17b10 or Acadvl or Acadl or Acadm or Echs1 or Hadhb or Acaa2 or Acad9

1263. Enoyl Coenzyme A Hydratase
   8 h2o + 8 coenzyme a + 8 nicotinamide adenine dinucleotide + 7 flavin adenine dinucleotide oxidized + (7Z)-octadecenoyl-CoA -> 9 acetyl-coa + 8 proton + 8 nicotinamide adenine dinucleotide - reduced + 7 flavin adenine dinucleotide reduced  (mitochondrion)
   Genes: Hsd17b10 or Acadvl or Acadl or Acadm or Echs1 or Hadhb or Acaa2 or Acad9

1264. Enoyl Coenzyme A Hydratase
   9 h2o + 9 coenzyme a + 9 nicotinamide adenine dinucleotide + 8 flavin adenine dinucleotide oxidized + 9z-eicosenoyl coenzyme a -> 10 acetyl-coa + 9 proton + 9 nicotinamide adenine dinucleotide - reduced + 8 flavin adenine dinucleotide reduced  (mitochondrion)
   Genes: Hsd17b10 or Acadvl or Acadl or Acadm or Echs1 or Hadhb or Acaa2 or Acad9

1265. Enoyl Coenzyme A Hydratase
   9 h2o + 9 coenzyme a + 9 nicotinamide adenine dinucleotide + 7 flavin adenine dinucleotide oxidized + 8z,11z-eicosadienoyl coenzyme a -> 10 acetyl-coa + 9 proton + 9 nicotinamide adenine dinucleotide - reduced + 7 flavin adenine dinucleotide reduced  (mitochondrion)
   Genes: Hsd17b10 or Acadvl or Acadl or Acadm or Echs1 or Hadhb or Acaa2 or Acad9

1266. Enoyl Coenzyme A Hydratase
   9 h2o + 9 coenzyme a + 9 nicotinamide adenine dinucleotide + 6 flavin adenine dinucleotide oxidized + 5z,8z,11z-eicosatrienoyl coenzyme a -> 10 acetyl-coa + 9 proton + 9 nicotinamide adenine dinucleotide - reduced + 6 flavin adenine dinucleotide reduced  (mitochondrion)
   Genes: Hsd17b10 or Acadvl or Acadl or Acadm or Echs1 or Hadhb or Acaa2 or Acad9

1267. Enoyl Coenzyme A Hydratase
   10 h2o + 10 coenzyme a + 10 nicotinamide adenine dinucleotide + 9 flavin adenine dinucleotide oxidized + 11z-docosenoyl coenzyme a -> 11 acetyl-coa + 10 proton + 10 nicotinamide adenine dinucleotide - reduced + 9 flavin adenine dinucleotide reduced  (mitochondrion)
   Genes: Hsd17b10 or Acadvl or Acadl or Acadm or Echs1 or Hadhb or Acaa2 or Acad9

1268. Enoyl Coenzyme A Hydratase
   9 h2o + 9 coenzyme a + 9 nicotinamide adenine dinucleotide + 7 flavin adenine dinucleotide oxidized + (11z,14z)-icosadienoyl coenzyme a -> 10 acetyl-coa + 9 proton + 9 nicotinamide adenine dinucleotide - reduced + 7 flavin adenine dinucleotide reduced  (mitochondrion)
   Genes: Hsd17b10 or Acadvl or Acadl or Acadm or Echs1 or Hadhb or Acaa2 or Acad9

1269. Enoyl Coenzyme A Hydratase
   10 h2o + 10 coenzyme a + 10 nicotinamide adenine dinucleotide + 8 flavin adenine dinucleotide oxidized + 13z,16z-docosadienoyl coenzyme a -> 11 acetyl-coa + 10 proton + 10 nicotinamide adenine dinucleotide - reduced + 8 flavin adenine dinucleotide reduced  (mitochondrion)
   Genes: Hsd17b10 or Acadvl or Acadl or Acadm or Echs1 or Hadhb or Acaa2 or Acad9